Chlamydia_trachomatis_D/UW-3/CX_SEED_model (dengxiao01/model_contorl): Transport
Organism: Chlamydia trachomatis D/UW-3/CX
48 reactions and 18 genes.
The model file names no subsystems; reactions are grouped by the subsystem or pathway that their identifiers have in BiGG, VMH, KEGG or MetaCyc, so a group may be only a fragment of its pathway.

reaction | equation | compartment | EC | gene rule | PMID
mnxr100822c2c3 | PMF [extracellular region] + L-isoleucine [extracellular region] <-> PMF [cytoplasm] + L-isoleucine [cytoplasm] | several | - | peg.567 | -
mnxr104466c2c3 | PMF [extracellular region] + sulfate [extracellular region] <-> PMF [cytoplasm] + sulfate [cytoplasm] | several | - | - | -
mnxr188151c2c3 | PMF [extracellular region] + GMP [extracellular region] <-> PMF [cytoplasm] + GMP [cytoplasm] | several | - | - | -
mnxr190595c2c3 | PMF [extracellular region] + adenosine [extracellular region] <-> PMF [cytoplasm] + adenosine [cytoplasm] | several | - | - | -
mnxr191136c2c3 | PMF [extracellular region] + L-leucine [extracellular region] <-> PMF [cytoplasm] + L-leucine [cytoplasm] | several | - | peg.567 | -
mnxr95102c2c3 | PMF [extracellular region] + 6-phospho-D-gluconate [extracellular region] <-> PMF [cytoplasm] + 6-phospho-D-gluconate [cytoplasm] | several | - | - | -
mnxr99612c2c3 | PMF [extracellular region] + folate [extracellular region] <-> PMF [cytoplasm] + folate [cytoplasm] | several | - | - | -
mnxr101505c3c2 | ATP [cytoplasm] + Mg(2+) [extracellular region] + H2O [cytoplasm] -> H(+) [cytoplasm] + ADP [cytoplasm] + Mg(2+) [cytoplasm] + phosphate [cytoplasm] | several | 3.6.3.2, 7.2.2.14 | - | -
mnxr101680c3c2 | Mn(2+) [extracellular region] + ATP [cytoplasm] + H2O [cytoplasm] -> H(+) [cytoplasm] + Mn(2+) [cytoplasm] + ADP [cytoplasm] + phosphate [cytoplasm] | several | 3.6.3.35, 7.2.2.5 | - | -
mnxr104494c3c2 | spermidine [extracellular region] + ATP [cytoplasm] + H2O [cytoplasm] -> spermidine [cytoplasm] + H(+) [cytoplasm] + ADP [cytoplasm] + phosphate [cytoplasm] | several | 3.6.3.31, 7.6.2.11 | - | -
mnxr105281c3c2 | ATP [cytoplasm] + Zn(2+) [extracellular region] + H2O [cytoplasm] -> H(+) [cytoplasm] + ADP [cytoplasm] + Zn(2+) [cytoplasm] + phosphate [cytoplasm] | several | 3.6.3.5, 7.2.2.20 | peg.423 and peg.424 and peg.425 | -
mnxr127034c3c2 | ATP [cytoplasm] + L-alanyl-L-histidine [extracellular region] + H2O [cytoplasm] -> H(+) [cytoplasm] + ADP [cytoplasm] + L-alanyl-L-histidine [cytoplasm] + phosphate [cytoplasm] | several | 3.6.3.23 | peg.140 or peg.177 or (peg.200 and peg.201 and peg.202 and peg.203) or (peg.489 and peg.490 and peg.491) or (peg.706 and peg.707) | -
mnxr134801c3c2 | ATP [cytoplasm] + Heme [extracellular region] + H2O [cytoplasm] -> H(+) [cytoplasm] + ADP [cytoplasm] + Heme [cytoplasm] + phosphate [cytoplasm] | several | - | - | -
mnxr134811c3c2 | biotin [extracellular region] + ATP [cytoplasm] + H2O [cytoplasm] -> H(+) [cytoplasm] + biotin [cytoplasm] + ADP [cytoplasm] + phosphate [cytoplasm] | several | - | peg.366 | -
mnxr137158c3c2 | ATP [cytoplasm] + Gly-Cys [extracellular region] + H2O [cytoplasm] -> H(+) [cytoplasm] + ADP [cytoplasm] + Gly-Cys [cytoplasm] + phosphate [cytoplasm] | several | - | peg.140 or peg.177 or (peg.200 and peg.201 and peg.202 and peg.203) or (peg.489 and peg.490 and peg.491) or (peg.706 and peg.707) | -
mnxr137159c3c2 | Gly-Leu [extracellular region] + ATP [cytoplasm] + H2O [cytoplasm] -> Gly-Leu [cytoplasm] + H(+) [cytoplasm] + ADP [cytoplasm] + phosphate [cytoplasm] | several | 3.6.3.23 | peg.140 or peg.177 or (peg.200 and peg.201 and peg.202 and peg.203) or (peg.489 and peg.490 and peg.491) or (peg.706 and peg.707) | -
mnxr137161c3c2 | ATP [cytoplasm] + Gly-Tyr [extracellular region] + H2O [cytoplasm] -> H(+) [cytoplasm] + ADP [cytoplasm] + Gly-Tyr [cytoplasm] + phosphate [cytoplasm] | several | - | peg.140 or peg.177 or (peg.200 and peg.201 and peg.202 and peg.203) or (peg.489 and peg.490 and peg.491) or (peg.706 and peg.707) | -
mnxr144822c3c2 | ATP [cytoplasm] + Gly-Phe [extracellular region] + H2O [cytoplasm] -> H(+) [cytoplasm] + ADP [cytoplasm] + Gly-Phe [cytoplasm] + phosphate [cytoplasm] | several | - | peg.140 or peg.177 or (peg.200 and peg.201 and peg.202 and peg.203) or (peg.489 and peg.490 and peg.491) or (peg.706 and peg.707) | -
mnxr152139c3c2 | ATP [cytoplasm] + Gly-Asp [extracellular region] + H2O [cytoplasm] -> H(+) [cytoplasm] + ADP [cytoplasm] + Gly-Asp [cytoplasm] + phosphate [cytoplasm] | several | 3.6.3.23 | peg.140 or peg.177 or (peg.200 and peg.201 and peg.202 and peg.203) or (peg.489 and peg.490 and peg.491) or (peg.706 and peg.707) | -
mnxr153367c3c2 | ATP [cytoplasm] + L-alanyl-L-leucine [extracellular region] + H2O [cytoplasm] -> H(+) [cytoplasm] + ADP [cytoplasm] + L-alanyl-L-leucine [cytoplasm] + phosphate [cytoplasm] | several | 3.6.3.23 | peg.140 or peg.177 or (peg.200 and peg.201 and peg.202 and peg.203) or (peg.489 and peg.490 and peg.491) or (peg.706 and peg.707) | -
mnxr96815c2c3 | CoA [extracellular region] <-> CoA [cytoplasm] | several | - | - | -
mnxr96862c3c2 | ATP [cytoplasm] + Co(2+) [extracellular region] + H2O [cytoplasm] -> H(+) [cytoplasm] + ADP [cytoplasm] + Co(2+) [cytoplasm] + phosphate [cytoplasm] | several | - | - | -
mnxr97467c3c2 | ATP [cytoplasm] + L-alanyl-L-aspartate [extracellular region] + H2O [cytoplasm] -> H(+) [cytoplasm] + ADP [cytoplasm] + L-alanyl-L-aspartate [cytoplasm] + phosphate [cytoplasm] | several | 3.6.3.23 | peg.140 or peg.177 or (peg.200 and peg.201 and peg.202 and peg.203) or (peg.489 and peg.490 and peg.491) or (peg.706 and peg.707) | -
mnxr97468c3c2 | ATP [cytoplasm] + Gly glu L [extracellular region] + H2O [cytoplasm] -> H(+) [cytoplasm] + ADP [cytoplasm] + Gly glu L [cytoplasm] + phosphate [cytoplasm] | several | - | peg.140 or peg.177 or (peg.200 and peg.201 and peg.202 and peg.203) or (peg.489 and peg.490 and peg.491) or (peg.706 and peg.707) | -
mnxr97469c3c2 | ATP [cytoplasm] + glycyl-L-methionine [extracellular region] + H2O [cytoplasm] -> H(+) [cytoplasm] + ADP [cytoplasm] + glycyl-L-methionine [cytoplasm] + phosphate [cytoplasm] | several | 3.6.3.23 | peg.140 or peg.177 or (peg.200 and peg.201 and peg.202 and peg.203) or (peg.489 and peg.490 and peg.491) or (peg.706 and peg.707) | -
mnxr97470c3c2 | ATP [cytoplasm] + Met L ala L [extracellular region] + H2O [cytoplasm] -> H(+) [cytoplasm] + ADP [cytoplasm] + Met L ala L [cytoplasm] + phosphate [cytoplasm] | several | - | peg.140 or peg.177 or (peg.200 and peg.201 and peg.202 and peg.203) or (peg.489 and peg.490 and peg.491) or (peg.706 and peg.707) | -
mnxr97472c3c2 | ATP [cytoplasm] + Gly pro L [extracellular region] + H2O [cytoplasm] -> H(+) [cytoplasm] + ADP [cytoplasm] + Gly pro L [cytoplasm] + phosphate [cytoplasm] | several | - | peg.140 or peg.177 or (peg.200 and peg.201 and peg.202 and peg.203) or (peg.489 and peg.490 and peg.491) or (peg.706 and peg.707) | -
mnxr97473c3c2 | ATP [cytoplasm] + L-alanyl-L-glutamine [extracellular region] + H2O [cytoplasm] -> H(+) [cytoplasm] + ADP [cytoplasm] + L-alanyl-L-glutamine [cytoplasm] + phosphate [cytoplasm] | several | 3.6.3.23 | peg.140 or peg.177 or (peg.200 and peg.201 and peg.202 and peg.203) or (peg.489 and peg.490 and peg.491) or (peg.706 and peg.707) | -
mnxr97474c3c2 | ATP [cytoplasm] + Ala L glu L [extracellular region] + H2O [cytoplasm] -> H(+) [cytoplasm] + ADP [cytoplasm] + Ala L glu L [cytoplasm] + phosphate [cytoplasm] | several | - | peg.140 or peg.177 or (peg.200 and peg.201 and peg.202 and peg.203) or (peg.489 and peg.490 and peg.491) or (peg.706 and peg.707) | -
mnxr97475c3c2 | L-alanylglycine [extracellular region] + ATP [cytoplasm] + H2O [cytoplasm] -> L-alanylglycine [cytoplasm] + H(+) [cytoplasm] + ADP [cytoplasm] + phosphate [cytoplasm] | several | 3.6.3.23 | peg.140 or peg.177 or (peg.200 and peg.201 and peg.202 and peg.203) or (peg.489 and peg.490 and peg.491) or (peg.706 and peg.707) | -
mnxr97478c3c2 | ATP [cytoplasm] + Ala L Thr L [extracellular region] + H2O [cytoplasm] -> H(+) [cytoplasm] + ADP [cytoplasm] + Ala L Thr L [cytoplasm] + phosphate [cytoplasm] | several | - | peg.140 or peg.177 or (peg.200 and peg.201 and peg.202 and peg.203) or (peg.489 and peg.490 and peg.491) or (peg.706 and peg.707) | -
mnxr97479c3c2 | ATP [cytoplasm] + Gly asn L [extracellular region] + H2O [cytoplasm] -> H(+) [cytoplasm] + ADP [cytoplasm] + Gly asn L [cytoplasm] + phosphate [cytoplasm] | several | - | peg.140 or peg.177 or (peg.200 and peg.201 and peg.202 and peg.203) or (peg.489 and peg.490 and peg.491) or (peg.706 and peg.707) | -
mnxr97480c3c2 | ATP [cytoplasm] + glycyl-L-glutamine [extracellular region] + H2O [cytoplasm] -> H(+) [cytoplasm] + ADP [cytoplasm] + glycyl-L-glutamine [cytoplasm] + phosphate [cytoplasm] | several | 3.6.3.23 | peg.140 or peg.177 or (peg.200 and peg.201 and peg.202 and peg.203) or (peg.489 and peg.490 and peg.491) or (peg.706 and peg.707) | -
mnxr99504c3c2 | ATP [cytoplasm] + Fe(2+) [extracellular region] + H2O [cytoplasm] -> H(+) [cytoplasm] + ADP [cytoplasm] + Fe(2+) [cytoplasm] + phosphate [cytoplasm] | several | - | - | -
mnxr99525c3c2 | ATP [cytoplasm] + Fe(3+) [extracellular region] + H2O [cytoplasm] -> H(+) [cytoplasm] + ADP [cytoplasm] + Fe(3+) [cytoplasm] + phosphate [cytoplasm] | several | 3.6.3.30, 7.2.2.7 | - | -
mnxr100018c2c3 | galactitol [extracellular region] + phosphoenolpyruvate [cytoplasm] <-> pyruvate [cytoplasm] + galactitol 1-phosphate [cytoplasm] | several | - | peg.341 and peg.342 | -
mnxr135824c3c2 | beta-D-fructose 6-phosphate [cytoplasm] + pyruvate [cytoplasm] <-> D-fructose [extracellular region] + phosphoenolpyruvate [cytoplasm] | several | - | peg.341 and peg.342 | -
mnxr153611c3c2 | beta-D-fructose 1-phosphate [cytoplasm] + pyruvate [cytoplasm] <-> D-fructose [extracellular region] + phosphoenolpyruvate [cytoplasm] | several | - | peg.341 and peg.342 | -
mnxr145538c2c3 | D-mannose [extracellular region] + phosphoenolpyruvate [cytoplasm] <-> alpha-D-mannose 6-phosphate [cytoplasm] + pyruvate [cytoplasm] | several | - | peg.341 and peg.342 | -
mnxr145659c2c3 | D-mannitol [extracellular region] + phosphoenolpyruvate [cytoplasm] <-> pyruvate [cytoplasm] + D-mannitol 1-phosphate [cytoplasm] | several | - | peg.341 and peg.342 | -
mnxr146497c2c3 | sucrose [extracellular region] + phosphoenolpyruvate [cytoplasm] <-> pyruvate [cytoplasm] + sucrose 6(F)-phosphate [cytoplasm] | several | - | peg.341 and peg.342 | -
mnxr188093c3c2 | alpha-D-glucosamine 6-phosphate [cytoplasm] + pyruvate [cytoplasm] <-> beta-D-glucosamine [extracellular region] + H(+) [cytoplasm] + phosphoenolpyruvate [cytoplasm] | several | - | peg.341 and peg.342 | -
mnxr188131c3c2 | D-glucose 6-phosphate [cytoplasm] + pyruvate [cytoplasm] <-> D-glucose [extracellular region] + phosphoenolpyruvate [cytoplasm] | several | - | peg.341 and peg.342 | -
mnxr188359c3c2 | alpha-maltose 6'-phosphate [cytoplasm] + pyruvate [cytoplasm] <-> D-maltose [extracellular region] + phosphoenolpyruvate [cytoplasm] | several | - | peg.341 and peg.342 | -
mnxr188930c2c3 | alpha,alpha-trehalose [extracellular region] + phosphoenolpyruvate [cytoplasm] <-> pyruvate [cytoplasm] + alpha,alpha-trehalose 6-phosphate [cytoplasm] | several | 2.7.1.69 | peg.341 and peg.342 | -
mnxr190529c2c3 | N-acetyl-D-glucosamine [extracellular region] + phosphoenolpyruvate [cytoplasm] <-> N-acetyl-alpha-D-glucosamine 6-phosphate [cytoplasm] + pyruvate [cytoplasm] | several | - | peg.341 and peg.342 | -
Boundary reactions, extracellular region, both ways: CoA; Fe(3+).